Vitamin B6 metabolism in Francisella tularensis subsp. novicida U112
Subsystem of Francisella tularensis subsp. novicida U112 (ModelSEED/ProjectNotebooks), a genome-scale metabolic model of Francisella tularensis subsp. novicida U112. It holds 8 reactions and 6 genes.
The model file names no subsystems; reactions are grouped by the subsystem or pathway that their identifiers have in BiGG, VMH, KEGG or MetaCyc, so a group may be only a fragment of its pathway.

1. ATP:pyridoxal 5'-phosphotransferase (rxn01807), EC 2.7.1.35
   PM + ATP ⇌ Pyridoxamine phosphate + ADP  (cytosol)
   Genes: peg_203

2. rxn05116
   H+ + 2-Amino-3-oxo-4-phosphonooxybutyrate → 3-Amino-2-oxopropyl phosphate + CO2  (cytosol)
   Genes: none (spontaneous)

3. rxn05144
   D-Ribulose5-phosphate + L-Glutamine + Glyceraldehyde3-phosphate → 3 H2O + 2 H+ + Phosphate + Pyridoxal phosphate + L-Glutamate  (cytosol)
   Genes: peg_594 and peg_595

4. ATP:pyridoxal 5'-phosphotransferase (rxn00124), EC 2.7.1.35
   Pyridoxal + ATP ⇌ Pyridoxal phosphate + ADP  (cytosol)
   Genes: peg_203

5. O-Phospho-4-hydroxy-L-threonine:2-oxoglutarate aminotransferase (rxn03445), EC 2.6.1.52
   2-Oxoglutarate + 4-(Phosphonooxy)-threonine ⇌ 2-Oxo-3-hydroxy-4-phosphobutanoate + L-Glutamate  (cytosol)
   Genes: peg_945

6. O-Phospho-4-hydroxy-L-threonine phospho-lyase (adding water) (rxn03446), EC 4.2.3.1
   H2O + 4-(Phosphonooxy)-threonine → H+ + Phosphate + 4-Hydroxy-L-threonine  (cytosol)
   Genes: peg_519

7. D-erythrose 4-phosphate:NAD+ oxidoreductase (rxn01331), EC 1.2.1.72
   H2O + D-Erythrose4-phosphate + NAD ⇌ 2 H+ + NADH + 4-Phosphoerythronate  (cytosol)
   Genes: peg_1308

8. ATP:pyridoxal 5'-phosphotransferase (rxn01396), EC 2.7.1.-, 2.7.1.35
   Pyridoxol + ATP ⇌ Pyridoxine phosphate + ADP  (cytosol)
   Genes: peg_203